Metabolic pathways - Bartonella quintana Toulouse (part 1 of 4)
KEGG pathway bqu01100
Organism: Bartonella quintana Toulouse (Prokaryotes > Bacteria > Alphaproteobacteria > Bartonella)
Genes are placed on KEGG's reference pathway by orthology. The organism may not use every step.
Class: Pathway map

## Fatty acid biosynthesis, elongation (module M00083, complete in this genome)
Step 1: Acetyl-[acyl-carrier protein] + Malonyl-[acyl-carrier protein] <=> Acetoacetyl-[acp]. Acetyl-[acyl-carrier protein] + Malonyl-[acyl-carrier protein] <=> Acetoacetyl-[acp] + CO2 + Acyl-carrier protein (R04355, EC 2.3.1.179, 2.3.1.41). Catalysed by 3-oxoacyl-[acyl-carrier-protein] synthase I: fabB (BQ01210); 3-oxoacyl-[acyl-carrier-protein] synthase II: fabF1 (BQ04550), fabF2 (BQ05290), fabF3 (BQ05300).
Step 2: Acetoacetyl-[acp] <=> (3R)-3-Hydroxybutanoyl-[acyl-carrier protein]. (3R)-3-Hydroxybutanoyl-[acyl-carrier protein] + NADP+ <=> Acetoacetyl-[acp] + NADPH + H+ (R04533, EC 1.1.1.100). Catalysed by 3-oxoacyl-[acyl-carrier protein] reductase: fabG (BQ04530).
Step 3: (3R)-3-Hydroxybutanoyl-[acyl-carrier protein] <=> But-2-enoyl-[acyl-carrier protein]. (3R)-3-Hydroxybutanoyl-[acyl-carrier protein] <=> But-2-enoyl-[acyl-carrier protein] + H2O (R04428, EC 4.2.1.59). Catalysed by 3-hydroxyacyl-[acyl-carrier protein] dehydratase / trans-2-decenoyl-[acyl-carrier protein] isomerase: fabA (BQ01220); 3-hydroxyacyl-[acyl-carrier-protein] dehydratase: fabZ (BQ06930).
Step 4: But-2-enoyl-[acyl-carrier protein] <=> Butyryl-[acp]. Butyryl-[acp] + NAD+ <=> But-2-enoyl-[acyl-carrier protein] + NADH + H+ (R04429, EC 1.3.1.9). Catalysed by enoyl-[acyl-carrier protein] reductase I: fabI1 (BQ01200), fabI2 (BQ03500). Alternatively: Butyryl-[acp] + NADP+ <=> But-2-enoyl-[acyl-carrier protein] + NADPH + H+ (R04430, EC 1.3.1.10). Catalysed by enoyl-[acyl-carrier protein] reductase I: fabI1, fabI2.
Step 5: Butyryl-[acp] + Malonyl-[acyl-carrier protein] <=> 3-Oxohexanoyl-[acp]. Butyryl-[acp] + Malonyl-[acyl-carrier protein] <=> 3-Oxohexanoyl-[acp] + CO2 + Acyl-carrier protein (R04952, EC 2.3.1.179, 2.3.1.41). Catalysed by 3-oxoacyl-[acyl-carrier-protein] synthase I: fabB; 3-oxoacyl-[acyl-carrier-protein] synthase II: fabF1, fabF2, fabF3.
Step 6: 3-Oxohexanoyl-[acp] <=> (3R)-3-Hydroxyhexanoyl-[acyl-carrier protein]. (3R)-3-Hydroxyhexanoyl-[acyl-carrier protein] + NADP+ <=> 3-Oxohexanoyl-[acp] + NADPH + H+ (R04953, EC 1.1.1.100). Catalysed by 3-oxoacyl-[acyl-carrier protein] reductase: fabG.
Step 7: (3R)-3-Hydroxyhexanoyl-[acyl-carrier protein] <=> trans-Hex-2-enoyl-[acp]. (3R)-3-Hydroxyhexanoyl-[acyl-carrier protein] <=> trans-Hex-2-enoyl-[acp] + H2O (R04954, EC 4.2.1.59). Catalysed by 3-hydroxyacyl-[acyl-carrier protein] dehydratase / trans-2-decenoyl-[acyl-carrier protein] isomerase: fabA; 3-hydroxyacyl-[acyl-carrier-protein] dehydratase: fabZ.
Step 8: trans-Hex-2-enoyl-[acp] <=> Hexanoyl-[acp]. Hexanoyl-[acp] + NAD+ <=> trans-Hex-2-enoyl-[acp] + NADH + H+ (R04955, EC 1.3.1.9). Catalysed by enoyl-[acyl-carrier protein] reductase I: fabI1, fabI2. Alternatively: Hexanoyl-[acp] + NADP+ <=> trans-Hex-2-enoyl-[acp] + NADPH + H+ (R04956, EC 1.3.1.10). Catalysed by enoyl-[acyl-carrier protein] reductase I: fabI1, fabI2.
Step 9: Hexanoyl-[acp] + Malonyl-[acyl-carrier protein] <=> 3-Oxooctanoyl-[acp]. Hexanoyl-[acp] + Malonyl-[acyl-carrier protein] <=> 3-Oxooctanoyl-[acp] + CO2 + Acyl-carrier protein (R04957, EC 2.3.1.179, 2.3.1.41). Catalysed by 3-oxoacyl-[acyl-carrier-protein] synthase I: fabB; 3-oxoacyl-[acyl-carrier-protein] synthase II: fabF1, fabF2, fabF3.
Step 10: 3-Oxooctanoyl-[acp] <=> (3R)-3-Hydroxyoctanoyl-[acyl-carrier protein]. (3R)-3-Hydroxyoctanoyl-[acyl-carrier protein] + NADP+ <=> 3-Oxooctanoyl-[acp] + NADPH + H+ (R04536, EC 1.1.1.100). Catalysed by 3-oxoacyl-[acyl-carrier protein] reductase: fabG.
Step 11: (3R)-3-Hydroxyoctanoyl-[acyl-carrier protein] <=> trans-Oct-2-enoyl-[acp]. (3R)-3-Hydroxyoctanoyl-[acyl-carrier protein] <=> trans-Oct-2-enoyl-[acp] + H2O (R04537, EC 4.2.1.59). Catalysed by 3-hydroxyacyl-[acyl-carrier protein] dehydratase / trans-2-decenoyl-[acyl-carrier protein] isomerase: fabA; 3-hydroxyacyl-[acyl-carrier-protein] dehydratase: fabZ.
Step 12: trans-Oct-2-enoyl-[acp] <=> Octanoyl-[acp]. Octanoyl-[acp] + NAD+ <=> trans-Oct-2-enoyl-[acp] + NADH + H+ (R04958, EC 1.3.1.9). Catalysed by enoyl-[acyl-carrier protein] reductase I: fabI1, fabI2. Alternatively: Octanoyl-[acp] + NADP+ <=> trans-Oct-2-enoyl-[acp] + NADPH + H+ (R04959, EC 1.3.1.10). Catalysed by enoyl-[acyl-carrier protein] reductase I: fabI1, fabI2.
Step 13: Octanoyl-[acp] + Malonyl-[acyl-carrier protein] <=> 3-Oxodecanoyl-[acp]. Octanoyl-[acp] + Malonyl-[acyl-carrier protein] <=> 3-Oxodecanoyl-[acp] + CO2 + Acyl-carrier protein (R04960, EC 2.3.1.179, 2.3.1.41). Catalysed by 3-oxoacyl-[acyl-carrier-protein] synthase I: fabB; 3-oxoacyl-[acyl-carrier-protein] synthase II: fabF1, fabF2, fabF3.
Step 14: 3-Oxodecanoyl-[acp] <=> (3R)-3-Hydroxydecanoyl-[acyl-carrier protein]. (3R)-3-Hydroxydecanoyl-[acyl-carrier protein] + NADP+ <=> 3-Oxodecanoyl-[acp] + NADPH (R04534, EC 1.1.1.100). Catalysed by 3-oxoacyl-[acyl-carrier protein] reductase: fabG.
Step 15: (3R)-3-Hydroxydecanoyl-[acyl-carrier protein] <=> trans-Dec-2-enoyl-[acp]. (3R)-3-Hydroxydecanoyl-[acyl-carrier protein] <=> trans-Dec-2-enoyl-[acp] + H2O (R04535, EC 4.2.1.59). Catalysed by 3-hydroxyacyl-[acyl-carrier protein] dehydratase / trans-2-decenoyl-[acyl-carrier protein] isomerase: fabA; 3-hydroxyacyl-[acyl-carrier-protein] dehydratase: fabZ.
Step 16: trans-Dec-2-enoyl-[acp] <=> Decanoyl-[acp]. Decanoyl-[acp] + NAD+ <=> trans-Dec-2-enoyl-[acp] + NADH + H+ (R04961, EC 1.3.1.9). Catalysed by enoyl-[acyl-carrier protein] reductase I: fabI1, fabI2. Alternatively: Decanoyl-[acp] + NADP+ <=> trans-Dec-2-enoyl-[acp] + NADPH + H+ (R04962, EC 1.3.1.10). Catalysed by enoyl-[acyl-carrier protein] reductase I: fabI1, fabI2.
Step 17: Decanoyl-[acp] + Malonyl-[acyl-carrier protein] <=> 3-Oxododecanoyl-[acp]. Decanoyl-[acp] + Malonyl-[acyl-carrier protein] <=> 3-Oxododecanoyl-[acp] + CO2 + Acyl-carrier protein (R04963, EC 2.3.1.179, 2.3.1.41). Catalysed by 3-oxoacyl-[acyl-carrier-protein] synthase I: fabB; 3-oxoacyl-[acyl-carrier-protein] synthase II: fabF1, fabF2, fabF3.
Step 18: 3-Oxododecanoyl-[acp] <=> (3R)-3-Hydroxydodecanoyl-[acyl-carrier protein]. (3R)-3-Hydroxydodecanoyl-[acyl-carrier protein] + NADP+ <=> 3-Oxododecanoyl-[acp] + NADPH + H+ (R04964, EC 1.1.1.100). Catalysed by 3-oxoacyl-[acyl-carrier protein] reductase: fabG.
Step 19: (3R)-3-Hydroxydodecanoyl-[acyl-carrier protein] <=> trans-Dodec-2-enoyl-[acp]. (3R)-3-Hydroxydodecanoyl-[acyl-carrier protein] <=> trans-Dodec-2-enoyl-[acp] + H2O (R04965, EC 4.2.1.59). Catalysed by 3-hydroxyacyl-[acyl-carrier protein] dehydratase / trans-2-decenoyl-[acyl-carrier protein] isomerase: fabA; 3-hydroxyacyl-[acyl-carrier-protein] dehydratase: fabZ.
Step 20: trans-Dodec-2-enoyl-[acp] <=> Dodecanoyl-[acyl-carrier protein]. Dodecanoyl-[acyl-carrier protein] + NAD+ <=> trans-Dodec-2-enoyl-[acp] + NADH + H+ (R04724, EC 1.3.1.9). Catalysed by enoyl-[acyl-carrier protein] reductase I: fabI1, fabI2. Alternatively: Dodecanoyl-[acyl-carrier protein] + NADP+ <=> trans-Dodec-2-enoyl-[acp] + NADPH + H+ (R04725, EC 1.3.1.10). Catalysed by enoyl-[acyl-carrier protein] reductase I: fabI1, fabI2.
Step 21: Dodecanoyl-[acyl-carrier protein] + Malonyl-[acyl-carrier protein] <=> 3-Oxotetradecanoyl-[acp]. Dodecanoyl-[acyl-carrier protein] + Malonyl-[acyl-carrier protein] <=> 3-Oxotetradecanoyl-[acp] + CO2 + Acyl-carrier protein (R04726, EC 2.3.1.179, 2.3.1.41). Catalysed by 3-oxoacyl-[acyl-carrier-protein] synthase I: fabB; 3-oxoacyl-[acyl-carrier-protein] synthase II: fabF1, fabF2, fabF3.
Step 22: 3-Oxotetradecanoyl-[acp] <=> (3R)-3-Hydroxytetradecanoyl-[acyl-carrier protein]. (3R)-3-Hydroxytetradecanoyl-[acyl-carrier protein] + NADP+ <=> 3-Oxotetradecanoyl-[acp] + NADPH + H+ (R04566, EC 1.1.1.100). Catalysed by 3-oxoacyl-[acyl-carrier protein] reductase: fabG.
Step 23: (3R)-3-Hydroxytetradecanoyl-[acyl-carrier protein] <=> trans-Tetradec-2-enoyl-[acp]. (3R)-3-Hydroxytetradecanoyl-[acyl-carrier protein] <=> trans-Tetradec-2-enoyl-[acp] + H2O (R04568, EC 4.2.1.59). Catalysed by 3-hydroxyacyl-[acyl-carrier protein] dehydratase / trans-2-decenoyl-[acyl-carrier protein] isomerase: fabA; 3-hydroxyacyl-[acyl-carrier-protein] dehydratase: fabZ.
Step 24: trans-Tetradec-2-enoyl-[acp] <=> Tetradecanoyl-[acp]. Tetradecanoyl-[acp] + NAD+ <=> trans-Tetradec-2-enoyl-[acp] + NADH + H+ (R04966, EC 1.3.1.9). Catalysed by enoyl-[acyl-carrier protein] reductase I: fabI1, fabI2. Alternatively: Tetradecanoyl-[acp] + NADP+ <=> trans-Tetradec-2-enoyl-[acp] + NADPH + H+ (R04967, EC 1.3.1.10). Catalysed by enoyl-[acyl-carrier protein] reductase I: fabI1, fabI2.
Step 25: Tetradecanoyl-[acp] + Malonyl-[acyl-carrier protein] <=> 3-Oxohexadecanoyl-[acp]. Tetradecanoyl-[acp] + Malonyl-[acyl-carrier protein] <=> 3-Oxohexadecanoyl-[acp] + CO2 + Acyl-carrier protein (R04968, EC 2.3.1.179, 2.3.1.41). Catalysed by 3-oxoacyl-[acyl-carrier-protein] synthase I: fabB; 3-oxoacyl-[acyl-carrier-protein] synthase II: fabF1, fabF2, fabF3.
Step 26: 3-Oxohexadecanoyl-[acp] <=> (3R)-3-Hydroxypalmitoyl-[acyl-carrier protein]. (3R)-3-Hydroxypalmitoyl-[acyl-carrier protein] + NADP+ <=> 3-Oxohexadecanoyl-[acp] + NADPH + H+ (R04543, EC 1.1.1.100). Catalysed by 3-oxoacyl-[acyl-carrier protein] reductase: fabG.
Step 27: (3R)-3-Hydroxypalmitoyl-[acyl-carrier protein] <=> trans-Hexadec-2-enoyl-[acp]. (3R)-3-Hydroxypalmitoyl-[acyl-carrier protein] <=> trans-Hexadec-2-enoyl-[acp] + H2O (R04544, EC 4.2.1.59). Catalysed by 3-hydroxyacyl-[acyl-carrier protein] dehydratase / trans-2-decenoyl-[acyl-carrier protein] isomerase: fabA; 3-hydroxyacyl-[acyl-carrier-protein] dehydratase: fabZ.
Step 28: trans-Hexadec-2-enoyl-[acp] <=> Hexadecanoyl-[acp]. Hexadecanoyl-[acp] + NAD+ <=> trans-Hexadec-2-enoyl-[acp] + NADH + H+ (R04969, EC 1.3.1.9). Catalysed by enoyl-[acyl-carrier protein] reductase I: fabI1, fabI2. Alternatively: Hexadecanoyl-[acp] + NADP+ <=> trans-Hexadec-2-enoyl-[acp] + NADPH + H+ (R04970, EC 1.3.1.10). Catalysed by enoyl-[acyl-carrier protein] reductase I: fabI1, fabI2.

## Citrate cycle (TCA cycle, Krebs cycle) (module M00009, complete in this genome)
Step 1: Acetyl-CoA + Oxaloacetate <=> Citrate. Citrate + CoA <=> Acetyl-CoA + H2O + Oxaloacetate (R00351, EC 2.3.3.1). Catalysed by citrate synthase: gltA (BQ06850).
Step 2: Citrate <=> Isocitrate. Citrate <=> cis-Aconitate + H2O (R01325, EC 4.2.1.3). Catalysed by aconitate hydratase: acnA (BQ01090). Then: Isocitrate <=> cis-Aconitate + H2O (R01900, EC 4.2.1.3). Catalysed by aconitate hydratase: acnA. Alternatively: Citrate <=> Isocitrate (R01324, EC 4.2.1.3). Catalysed by aconitate hydratase: acnA.
Step 3: Isocitrate <=> 2-Oxoglutarate. Isocitrate + NADP+ <=> Oxalosuccinate + NADPH + H+ (R01899, EC 1.1.1.42). Catalysed by isocitrate dehydrogenase: icdA (BQ07780). Then: Oxalosuccinate <=> 2-Oxoglutarate + CO2 (R00268, EC 1.1.1.42). Catalysed by isocitrate dehydrogenase: icdA. Alternatively: Isocitrate + NADP+ <=> 2-Oxoglutarate + CO2 + NADPH + H+ (R00267, EC 1.1.1.42). Catalysed by isocitrate dehydrogenase: icdA.
Step 4: 2-Oxoglutarate + Enzyme N6-(lipoyl)lysine => [Dihydrolipoyllysine-residue succinyltransferase] S-succinyldihydrolipoyllysine. 2-Oxoglutarate + Thiamin diphosphate <=> 3-Carboxy-1-hydroxypropyl-ThPP + CO2 (R00621, EC 1.2.4.2). Catalysed by 2-oxoglutarate dehydrogenase E1 component: sucA (BQ13420). Then: 3-Carboxy-1-hydroxypropyl-ThPP + Enzyme N6-(lipoyl)lysine <=> [Dihydrolipoyllysine-residue succinyltransferase] S-succinyldihydrolipoyllysine + Thiamin diphosphate (R03316, EC 1.2.4.2). Catalysed by 2-oxoglutarate dehydrogenase E1 component: sucA. Alternatively: 2-Oxoglutarate + Enzyme N6-(lipoyl)lysine <=> [Dihydrolipoyllysine-residue succinyltransferase] S-succinyldihydrolipoyllysine + CO2 (R01700, EC 1.2.4.2). Catalysed by 2-oxoglutarate dehydrogenase E1 component: sucA.
Step 5: [Dihydrolipoyllysine-residue succinyltransferase] S-succinyldihydrolipoyllysine => Succinyl-CoA + Enzyme N6-(dihydrolipoyl)lysine. Succinyl-CoA + Enzyme N6-(dihydrolipoyl)lysine <=> CoA + [Dihydrolipoyllysine-residue succinyltransferase] S-succinyldihydrolipoyllysine (R02570, EC 2.3.1.61). Catalysed by 2-oxoglutarate dehydrogenase E2 component (dihydrolipoamide succinyltransferase): sucB (BQ13410).
Step 6: Enzyme N6-(dihydrolipoyl)lysine <=> Enzyme N6-(lipoyl)lysine. Enzyme N6-(dihydrolipoyl)lysine + NAD+ <=> Enzyme N6-(lipoyl)lysine + NADH + H+ (R07618, EC 1.8.1.4). Catalysed by dihydrolipoyl dehydrogenase: pdhD2 (BQ04940), pdhD1 (BQ13400).
Step 7: Succinyl-CoA <=> Succinate. ATP + Succinate + CoA <=> ADP + Orthophosphate + Succinyl-CoA (R00405, EC 6.2.1.5). Catalysed by succinyl-CoA synthetase alpha subunit: sucD (BQ13430); succinyl-CoA synthetase beta subunit: sucC (BQ13440).
Step 8: Succinate <=> Fumarate. Quinone + Succinate <=> Hydroquinone + Fumarate (R02164, EC 1.3.5.1). Catalysed by succinate dehydrogenase flavoprotein subunit: sdhA (BQ12700); succinate dehydrogenase iron-sulfur subunit: sdhB (BQ12690); succinate dehydrogenase cytochrome b subunit: sdhC (BQ12720); succinate dehydrogenase membrane anchor subunit: sdhD (BQ12710).
Step 9: Fumarate <=> (S)-Malate. (S)-Malate <=> Fumarate + H2O (R01082, EC 4.2.1.2). Catalysed by fumarate hydratase, class II: fumC (BQ10770).
Step 10: (S)-Malate <=> Oxaloacetate. (S)-Malate + NAD+ <=> Oxaloacetate + NADH + H+ (R00342, EC 1.1.1.37). Catalysed by malate dehydrogenase: mdh (BQ13450).

## De novo purine biosynthesis, PRPP + glutamine => IMP (module M00048, complete in this genome)
Step 1: 5-Phospho-alpha-D-ribose 1-diphosphate + L-Glutamine <=> 5-Phosphoribosylamine. 5-Phosphoribosylamine + Diphosphate + L-Glutamate <=> L-Glutamine + 5-Phospho-alpha-D-ribose 1-diphosphate + H2O (R01072, EC 2.4.2.14). Catalysed by amidophosphoribosyltransferase: purF (BQ04430).
Step 2: 5-Phosphoribosylamine <=> 5'-Phosphoribosylglycinamide. ATP + 5-Phosphoribosylamine + Glycine <=> ADP + Orthophosphate + 5'-Phosphoribosylglycinamide (R04144, EC 6.3.4.13). Catalysed by phosphoribosylamine---glycine ligase: purD (BQ03460).
Step 3: 5'-Phosphoribosylglycinamide <=> 5'-Phosphoribosyl-N-formylglycinamide. 10-Formyltetrahydrofolate + 5'-Phosphoribosylglycinamide <=> Tetrahydrofolate + 5'-Phosphoribosyl-N-formylglycinamide (R04325, EC 2.1.2.2). Catalysed by phosphoribosylglycinamide formyltransferase 1: purN (BQ07390).
Step 4: 5'-Phosphoribosyl-N-formylglycinamide <=> 2-(Formamido)-N1-(5'-phosphoribosyl)acetamidine. ATP + 5'-Phosphoribosyl-N-formylglycinamide + L-Glutamine + H2O <=> ADP + Orthophosphate + 2-(Formamido)-N1-(5'-phosphoribosyl)acetamidine + L-Glutamate (R04463, EC 6.3.5.3). Catalysed by phosphoribosylformylglycinamidine synthase subunit PurS: BQ07480; phosphoribosylformylglycinamidine synthase subunit PurQ / glutaminase: purQ (BQ07490); phosphoribosylformylglycinamidine synthase subunit PurL: purL (BQ07500).
Step 5: 2-(Formamido)-N1-(5'-phosphoribosyl)acetamidine <=> Aminoimidazole ribotide. ATP + 2-(Formamido)-N1-(5'-phosphoribosyl)acetamidine <=> ADP + Orthophosphate + Aminoimidazole ribotide (R04208, EC 6.3.3.1). Catalysed by phosphoribosylformylglycinamidine cyclo-ligase: purM (BQ07380).
Step 6: Aminoimidazole ribotide <=> 5-Carboxyamino-1-(5-phospho-D-ribosyl)imidazole. ATP + Aminoimidazole ribotide + HCO3- <=> ADP + Orthophosphate + 5-Carboxyamino-1-(5-phospho-D-ribosyl)imidazole (R07404, EC 6.3.4.18). Catalysed by 5-(carboxyamino)imidazole ribonucleotide synthase: purK (BQ11290).
Step 7: 5-Carboxyamino-1-(5-phospho-D-ribosyl)imidazole <=> 1-(5-Phospho-D-ribosyl)-5-amino-4-imidazolecarboxylate (R07405, EC 5.4.99.18). Catalysed by 5-(carboxyamino)imidazole ribonucleotide mutase: purE (BQ11280).
Step 8: 1-(5-Phospho-D-ribosyl)-5-amino-4-imidazolecarboxylate <=> 1-(5'-Phosphoribosyl)-5-amino-4-(N-succinocarboxamide)-imidazole. ATP + 1-(5-Phospho-D-ribosyl)-5-amino-4-imidazolecarboxylate + L-Aspartate <=> ADP + Orthophosphate + 1-(5'-Phosphoribosyl)-5-amino-4-(N-succinocarboxamide)-imidazole (R04591, EC 6.3.2.6). Catalysed by phosphoribosylaminoimidazole-succinocarboxamide synthase: purC (BQ07470).
Step 9: 1-(5'-Phosphoribosyl)-5-amino-4-(N-succinocarboxamide)-imidazole <=> 1-(5'-Phosphoribosyl)-5-amino-4-imidazolecarboxamide. 1-(5'-Phosphoribosyl)-5-amino-4-(N-succinocarboxamide)-imidazole <=> Fumarate + 1-(5'-Phosphoribosyl)-5-amino-4-imidazolecarboxamide (R04559, EC 4.3.2.2). Catalysed by adenylosuccinate lyase: purB (BQ07450).
Step 10: 1-(5'-Phosphoribosyl)-5-amino-4-imidazolecarboxamide <=> 1-(5'-Phosphoribosyl)-5-formamido-4-imidazolecarboxamide. 10-Formyltetrahydrofolate + 1-(5'-Phosphoribosyl)-5-amino-4-imidazolecarboxamide <=> Tetrahydrofolate + 1-(5'-Phosphoribosyl)-5-formamido-4-imidazolecarboxamide (R04560, EC 2.1.2.3). Catalysed by phosphoribosylaminoimidazolecarboxamide formyltransferase / IMP cyclohydrolase: purH (BQ12870).
Step 11: 1-(5'-Phosphoribosyl)-5-formamido-4-imidazolecarboxamide <=> IMP. IMP + H2O <=> 1-(5'-Phosphoribosyl)-5-formamido-4-imidazolecarboxamide (R01127, EC 3.5.4.10). Catalysed by phosphoribosylaminoimidazolecarboxamide formyltransferase / IMP cyclohydrolase: purH.

## Lysine biosynthesis, succinyl-DAP pathway, aspartate => lysine (module M00016, complete in this genome)
Step 1: L-Aspartate <=> 4-Phospho-L-aspartate. ATP + L-Aspartate <=> ADP + 4-Phospho-L-aspartate (R00480, EC 2.7.2.4). Catalysed by aspartate kinase: lysC (BQ03060).
Step 2: 4-Phospho-L-aspartate <=> L-Aspartate 4-semialdehyde. L-Aspartate 4-semialdehyde + Orthophosphate + NADP+ <=> 4-Phospho-L-aspartate + NADPH + H+ (R02291, EC 1.2.1.11). Catalysed by aspartate-semialdehyde dehydrogenase: asd (BQ10170).
Step 3: L-Aspartate 4-semialdehyde <=> (2S,4S)-4-Hydroxy-2,3,4,5-tetrahydrodipicolinate. L-Aspartate 4-semialdehyde + Pyruvate <=> (2S,4S)-4-Hydroxy-2,3,4,5-tetrahydrodipicolinate + H2O (R10147, EC 4.3.3.7). Catalysed by 4-hydroxy-tetrahydrodipicolinate synthase: dapA (BQ04190).
Step 4: (2S,4S)-4-Hydroxy-2,3,4,5-tetrahydrodipicolinate <=> 2,3,4,5-Tetrahydrodipicolinate. 2,3,4,5-Tetrahydrodipicolinate + NAD+ + H2O <=> (2S,4S)-4-Hydroxy-2,3,4,5-tetrahydrodipicolinate + NADH + H+ (R04198, EC 1.17.1.8). Catalysed by 4-hydroxy-tetrahydrodipicolinate reductase: BQ09810. Alternatively: 2,3,4,5-Tetrahydrodipicolinate + NADP+ + H2O <=> (2S,4S)-4-Hydroxy-2,3,4,5-tetrahydrodipicolinate + NADPH + H+ (R04199, EC 1.17.1.8). Catalysed by 4-hydroxy-tetrahydrodipicolinate reductase: BQ09810.
Step 5: 2,3,4,5-Tetrahydrodipicolinate <=> N-Succinyl-2-L-amino-6-oxoheptanedioate. Succinyl-CoA + 2,3,4,5-Tetrahydrodipicolinate + H2O <=> CoA + N-Succinyl-2-L-amino-6-oxoheptanedioate (R04365, EC 2.3.1.117). Catalysed by 2,3,4,5-tetrahydropyridine-2,6-dicarboxylate N-succinyltransferase: dapD (BQ00650).
Step 6: N-Succinyl-2-L-amino-6-oxoheptanedioate <=> N-Succinyl-LL-2,6-diaminoheptanedioate. N-Succinyl-LL-2,6-diaminoheptanedioate + 2-Oxoglutarate <=> N-Succinyl-2-L-amino-6-oxoheptanedioate + L-Glutamate (R04475, EC 2.6.1.17). Catalysed by acetylornithine/N-succinyldiaminopimelate aminotransferase: argD (BQ01010).
Step 7: N-Succinyl-LL-2,6-diaminoheptanedioate <=> LL-2,6-Diaminoheptanedioate. N-Succinyl-LL-2,6-diaminoheptanedioate + H2O <=> Succinate + LL-2,6-Diaminoheptanedioate (R02734, EC 3.5.1.18). Catalysed by succinyl-diaminopimelate desuccinylase: dapE (BQ00460).
Step 8: LL-2,6-Diaminoheptanedioate <=> meso-2,6-Diaminoheptanedioate (R02735, EC 5.1.1.7). Catalysed by diaminopimelate epimerase: dapF (BQ13480).
Step 9: meso-2,6-Diaminoheptanedioate <=> L-Lysine. meso-2,6-Diaminoheptanedioate <=> L-Lysine + CO2 (R00451, EC 4.1.1.20). Catalysed by diaminopimelate decarboxylase: lysA (BQ13070).

## Deoxyribonucleotide biosynthesis, ADP/GDP/CDP/UDP => dATP/dGTP/dCTP/dUTP (module M00053, complete in this genome)
Step 1: ADP <=> dADP. dADP + Thioredoxin disulfide + H2O <=> Thioredoxin + ADP (R02017, EC 1.17.4.1). Catalysed by ribonucleoside-diphosphate reductase alpha chain: nrdE (BQ01820); ribonucleoside-diphosphate reductase beta chain: nrdF (BQ01830).
Step 2: dADP <=> dATP. ATP + dADP <=> ADP + dATP (R01137, EC 2.7.4.6). Catalysed by nucleoside-diphosphate kinase: ndk (BQ04690).
Step 3: New starting compound: GDP <=> dGDP. dGDP + Thioredoxin disulfide + H2O <=> GDP + Thioredoxin (R02019, EC 1.17.4.1). Catalysed by ribonucleoside-diphosphate reductase alpha chain: nrdE; ribonucleoside-diphosphate reductase beta chain: nrdF.
Step 4: dGDP <=> dGTP. ATP + dGDP <=> ADP + dGTP (R01857, EC 2.7.4.6). Catalysed by nucleoside-diphosphate kinase: ndk.
Step 5: New starting compound: CDP <=> dCDP. dCDP + Thioredoxin disulfide + H2O <=> Thioredoxin + CDP (R02024, EC 1.17.4.1). Catalysed by ribonucleoside-diphosphate reductase alpha chain: nrdE; ribonucleoside-diphosphate reductase beta chain: nrdF.
Step 6: dCDP <=> dCTP. ATP + dCDP <=> ADP + dCTP (R02326, EC 2.7.4.6). Catalysed by nucleoside-diphosphate kinase: ndk.
Step 7: New starting compound: UDP <=> dUDP. dUDP + Thioredoxin disulfide + H2O <=> Thioredoxin + UDP (R02018, EC 1.17.4.1). Catalysed by ribonucleoside-diphosphate reductase alpha chain: nrdE; ribonucleoside-diphosphate reductase beta chain: nrdF.
Step 8: dUDP <=> dUTP. ATP + dUDP <=> ADP + dUTP (R02331, EC 2.7.4.6). Catalysed by nucleoside-diphosphate kinase: ndk.

## Shikimate pathway, phosphoenolpyruvate + erythrose-4P => chorismate (module M00022, complete in this genome)
Step 1: Phosphoenolpyruvate + D-Erythrose 4-phosphate <=> 2-Dehydro-3-deoxy-D-arabino-heptonate 7-phosphate. Phosphoenolpyruvate + D-Erythrose 4-phosphate + H2O <=> 2-Dehydro-3-deoxy-D-arabino-heptonate 7-phosphate + Orthophosphate (R01826, EC 2.5.1.54). Catalysed by 3-deoxy-7-phosphoheptulonate synthase: BQ06790.
Step 2: 2-Dehydro-3-deoxy-D-arabino-heptonate 7-phosphate <=> 3-Dehydroquinate. 2-Dehydro-3-deoxy-D-arabino-heptonate 7-phosphate <=> 3-Dehydroquinate + Orthophosphate (R03083, EC 4.2.3.4). Catalysed by 3-dehydroquinate synthase: aroB (BQ13280).
Step 3: 3-Dehydroquinate <=> 3-Dehydroshikimate. 3-Dehydroquinate <=> 3-Dehydroshikimate + H2O (R03084, EC 4.2.1.10). Catalysed by 3-dehydroquinate dehydratase II: aroQ (BQ01140).
Step 4: 3-Dehydroshikimate <=> Shikimate. Shikimate + NADP+ <=> 3-Dehydroshikimate + NADPH + H+ (R02413, EC 1.1.1.25). Catalysed by shikimate dehydrogenase: aroE (BQ00030).
Step 5: Shikimate <=> Shikimate 3-phosphate. ATP + Shikimate <=> ADP + Shikimate 3-phosphate (R02412, EC 2.7.1.71). Catalysed by shikimate kinase: aroK (BQ13270).
Step 6: Shikimate 3-phosphate <=> 5-O-(1-Carboxyvinyl)-3-phosphoshikimate. Phosphoenolpyruvate + Shikimate 3-phosphate <=> Orthophosphate + 5-O-(1-Carboxyvinyl)-3-phosphoshikimate (R03460, EC 2.5.1.19). Catalysed by 3-phosphoshikimate 1-carboxyvinyltransferase: aroA (BQ00880).
Step 7: 5-O-(1-Carboxyvinyl)-3-phosphoshikimate <=> Chorismate. 5-O-(1-Carboxyvinyl)-3-phosphoshikimate <=> Chorismate + Orthophosphate (R01714, EC 4.2.3.5). Catalysed by chorismate synthase: aroC (BQ03510).

## UDP-MurNAc biosynthesis, Fru-6P => UDP-MurNAc (module M00995, complete in this genome)
Step 1: D-Fructose 6-phosphate <=> D-Glucosamine 6-phosphate. L-Glutamine + D-Fructose 6-phosphate <=> L-Glutamate + D-Glucosamine 6-phosphate (R00768, EC 2.6.1.16). Catalysed by glutamine---fructose-6-phosphate transaminase (isomerizing): glmS (BQ07640).
Step 2: D-Glucosamine 6-phosphate <=> alpha-D-Glucosamine 1-phosphate. alpha-D-Glucosamine 1-phosphate <=> D-Glucosamine 6-phosphate (R02060, EC 5.4.2.10). Catalysed by phosphoglucosamine mutase: mrsA (BQ11740).
Step 3: alpha-D-Glucosamine 1-phosphate <=> N-Acetyl-alpha-D-glucosamine 1-phosphate. Acetyl-CoA + alpha-D-Glucosamine 1-phosphate <=> CoA + N-Acetyl-alpha-D-glucosamine 1-phosphate (R05332, EC 2.3.1.157). Catalysed by bifunctional UDP-N-acetylglucosamine pyrophosphorylase / glucosamine-1-phosphate N-acetyltransferase: glmU (BQ07650).
Step 4: N-Acetyl-alpha-D-glucosamine 1-phosphate <=> UDP-N-acetyl-alpha-D-glucosamine. UTP + N-Acetyl-alpha-D-glucosamine 1-phosphate <=> Diphosphate + UDP-N-acetyl-alpha-D-glucosamine (R00416, EC 2.7.7.23). Catalysed by bifunctional UDP-N-acetylglucosamine pyrophosphorylase / glucosamine-1-phosphate N-acetyltransferase: glmU.
Step 5: UDP-N-acetyl-alpha-D-glucosamine <=> UDP-N-acetyl-3-(1-carboxyvinyl)-D-glucosamine. Phosphoenolpyruvate + UDP-N-acetyl-alpha-D-glucosamine <=> UDP-N-acetyl-3-(1-carboxyvinyl)-D-glucosamine + Orthophosphate (R00660, EC 2.5.1.7). Catalysed by UDP-N-acetylglucosamine 1-carboxyvinyltransferase: murA (BQ11390).
Step 6: UDP-N-acetyl-3-(1-carboxyvinyl)-D-glucosamine <=> UDP-N-acetylmuramate. UDP-N-acetylmuramate + NAD+ <=> UDP-N-acetyl-3-(1-carboxyvinyl)-D-glucosamine + NADH + H+ (R03191, EC 1.3.1.98). Catalysed by UDP-N-acetylmuramate dehydrogenase: murB (BQ08840). Alternatively: UDP-N-acetylmuramate + NADP+ <=> UDP-N-acetyl-3-(1-carboxyvinyl)-D-glucosamine + NADPH + H+ (R03192, EC 1.3.1.98). Catalysed by UDP-N-acetylmuramate dehydrogenase: murB.

## Pyrimidine deoxyribonucleotide biosynthesis, UDP => dTTP (module M00938, complete in this genome)
Step 1: UDP <=> dUDP. Reaction R02018 (nrdE, nrdF), as in step 7 of module M00053.
Step 2: dUDP <=> dUTP. Reaction R02331 (ndk), as in step 8 of module M00053.
Step 3: dUTP <=> dUMP. dUTP + H2O <=> dUMP + Diphosphate (R02100, EC 3.6.1.23). Catalysed by dUTP diphosphatase: dut (BQ11670).
Step 4: dUMP <=> dTMP. dUMP + 5,10-Methylenetetrahydrofolate <=> Dihydrofolate + dTMP (R02101, EC 2.1.1.45). Catalysed by thymidylate synthase: thyA (BQ08630).
Step 5: dTMP <=> dTDP. ATP + dTMP <=> ADP + dTDP (R02094, EC 2.7.4.9). Catalysed by dTMP kinase: tmk (BQ06110).
Step 6: dTDP <=> dTTP. ATP + dTDP <=> ADP + dTTP (R02093, EC 2.7.4.6). Catalysed by nucleoside-diphosphate kinase: ndk.

## Ornithine biosynthesis, glutamate => ornithine (module M00028, complete in this genome)
Step 1: L-Glutamate <=> N-Acetyl-L-glutamate. Acetyl-CoA + L-Glutamate <=> CoA + N-Acetyl-L-glutamate (R00259, EC 2.3.1.1). Catalysed by glutamate N-acetyltransferase / amino-acid N-acetyltransferase: argJ (BQ01890).
Step 2: N-Acetyl-L-glutamate <=> N-Acetyl-L-glutamate 5-phosphate. ATP + N-Acetyl-L-glutamate <=> ADP + N-Acetyl-L-glutamate 5-phosphate (R02649, EC 2.7.2.8). Catalysed by acetylglutamate kinase: argB (BQ00620).
Step 3: N-Acetyl-L-glutamate 5-phosphate <=> N-Acetyl-L-glutamate 5-semialdehyde. N-Acetyl-L-glutamate 5-semialdehyde + Orthophosphate + NADP+ <=> N-Acetyl-L-glutamate 5-phosphate + NADPH + H+ (R03443, EC 1.2.1.38). Catalysed by N-acetyl-gamma-glutamyl-phosphate reductase: argC (BQ05380).
Step 4: N-Acetyl-L-glutamate 5-semialdehyde <=> N-Acetylornithine. N-Acetylornithine + 2-Oxoglutarate <=> N-Acetyl-L-glutamate 5-semialdehyde + L-Glutamate (R02283, EC 2.6.1.11). Catalysed by acetylornithine/N-succinyldiaminopimelate aminotransferase: argD.
Step 5: N-Acetylornithine <=> L-Ornithine. N-Acetylornithine + L-Glutamate <=> L-Ornithine + N-Acetyl-L-glutamate (R02282, EC 2.3.1.35). Catalysed by glutamate N-acetyltransferase / amino-acid N-acetyltransferase: argJ.

## Guanine ribonucleotide biosynthesis, IMP => GDP,GTP (module M00050, complete in this genome)
Step 1: IMP <=> Xanthosine 5'-phosphate. IMP + NAD+ + H2O <=> Xanthosine 5'-phosphate + NADH + H+ (R01130, EC 1.1.1.205). Catalysed by IMP dehydrogenase: guaB (BQ01690).
Step 2: Xanthosine 5'-phosphate <=> GMP. ATP + Xanthosine 5'-phosphate + Ammonia <=> AMP + Diphosphate + GMP (R01230, EC 6.3.5.2). Catalysed by GMP synthase (glutamine-hydrolysing): guaA (BQ01710), BQ12980. Alternatively: ATP + Xanthosine 5'-phosphate + L-Glutamine + H2O <=> AMP + Diphosphate + GMP + L-Glutamate (R01231, EC 6.3.5.2). Catalysed by GMP synthase (glutamine-hydrolysing): guaA, BQ12980.
Step 3: GMP <=> GDP. ATP + GMP <=> ADP + GDP (R00332, EC 2.7.4.8). Catalysed by guanylate kinase: gmk (BQ04570).
Step 4: GDP <=> GTP. ATP + GDP <=> ADP + GTP (R00330, EC 2.7.4.6). Catalysed by nucleoside-diphosphate kinase: ndk.

## Pyrimidine ribonucleotide biosynthesis, UMP => UDP/UTP,CDP/CTP (module M00052, complete in this genome)
Step 1: UMP <=> UDP. ATP + UMP <=> ADP + UDP (R00158, EC 2.7.4.22). Catalysed by uridylate kinase: pyrH (BQ06990).
Step 2: UDP <=> UTP. ATP + UDP <=> ADP + UTP (R00156, EC 2.7.4.6). Catalysed by nucleoside-diphosphate kinase: ndk.
Step 3: UTP <=> CTP. ATP + UTP + Ammonia <=> ADP + Orthophosphate + CTP (R00571, EC 6.3.4.2). Catalysed by CTP synthase: pyrG (BQ04860). Alternatively: ATP + UTP + L-Glutamine + H2O <=> ADP + Orthophosphate + CTP + L-Glutamate (R00573, EC 6.3.4.2). Catalysed by CTP synthase: pyrG.
Step 4: CTP <=> CDP. ATP + CDP <=> ADP + CTP (R00570, EC 2.7.4.6). Catalysed by nucleoside-diphosphate kinase: ndk.

## Pentose phosphate pathway, non-oxidative phase, fructose-6P => ribose-5P (module M00007, complete in this genome)
Step 1: D-Fructose 6-phosphate + D-Glyceraldehyde 3-phosphate <=> D-Erythrose 4-phosphate + D-Xylulose 5-phosphate (R01067, EC 2.2.1.1). Catalysed by transketolase: tktA (BQ12020).
Step 2: D-Erythrose 4-phosphate + D-Fructose 6-phosphate <=> Sedoheptulose 7-phosphate + D-Glyceraldehyde 3-phosphate. Sedoheptulose 7-phosphate + D-Glyceraldehyde 3-phosphate <=> D-Erythrose 4-phosphate + D-Fructose 6-phosphate (R08575, EC 2.2.1.2). Catalysed by transaldolase: talC (BQ12290).
Step 3: Sedoheptulose 7-phosphate + D-Glyceraldehyde 3-phosphate <=> D-Ribose 5-phosphate + D-Xylulose 5-phosphate (R01641, EC 2.2.1.1). Catalysed by transketolase: tktA.
